AGORA2 Campylobacter coli H8: Tryptophan metabolism
Organism: Campylobacter coli H8
13 reactions and 15 genes.

- 2-aminomuconate(2-) + Water + proton + Nicotinamide adenine dinucleotide phosphate - reduced → 2-oxoadipate(2-) + Nicotinamide adenine dinucleotide phosphate + Ammonium in the cytosol. 2-Aminomuconate Reductase (EC 1.5.1.-), encoded by WP_002843261.1.
- chorismate + L-glutamine → anthranilate + L-glutamate + proton + Pyruvate in the cytosol. anthranilate synthase (EC 4.1.3.27), encoded by (CCO93_RS05245 and CCO93_RS05250) or (prpB [WP_002778052.1] or CCO93_RS05610).
- anthranilate + 5-Phospho-alpha-D-ribose 1-diphosphate → Diphosphate + N-(5-Phospho-D-ribosyl)anthranilate in the cytosol. anthranilate phosphoribosyltransferase (EC 2.4.2.18), encoded by CCO93_RS05245.
- N-(5-Phospho-D-ribosyl)anthranilate ⇌ 1-(2-Carboxyphenylamino)-1-deoxy-D-ribulose 5-phosphate in the cytosol. phosphoribosylanthranilate isomerase (EC 5.3.1.24), encoded by CCO93_RS05240.
- 1-(2-Carboxyphenylamino)-1-deoxy-D-ribulose 5-phosphate + proton → C-(3-Indolyl)-glycerol 3-phosphate + Carbon dioxide + Water in the cytosol. indole-3-glycerol-phosphate synthase (EC 4.1.1.48), encoded by CCO93_RS07415.
- C-(3-Indolyl)-glycerol 3-phosphate + L-serine → Glyceraldehyde 3-phosphate + Water + L-tryptophan in the cytosol. tryptophan synthase (indoleglycerol phosphate) (EC 4.2.1.20), encoded by (CCO93_RS05235 and CCO93_RS05230) or CCO93_RS03410.
- C-(3-Indolyl)-glycerol 3-phosphate ⇌ Glyceraldehyde 3-phosphate + Indole in the cytosol. (1S,2R)-1-C-(indol-3-yl)glycerol 3-phosphate (EC 4.2.1.20), encoded by (CCO93_RS05230 and CCO93_RS05235) or CCO93_RS03410.
- Indole + L-serine → Water + L-tryptophan in the cytosol. tryptophan synthase (indole) (EC 4.2.1.122, 4.2.1.20), encoded by (CCO93_RS05235 and CCO93_RS05230) or CCO93_RS03410.
- chorismate + Ammonium → anthranilate + Water + proton + Pyruvate in the cytosol. anthranilate synthase 2 (EC 4.1.3.27), encoded by (CCO93_RS05250 and CCO93_RS05245) or (prpB [WP_002778052.1] or CCO93_RS05610).
- 5-(beta-Formylethyl)-4,6-dihydroxypicolinate + Water + Nicotinamide adenine dinucleotide phosphate ⇌ 5-(beta-Carboxyethyl)-4,6-dihydroxypicolinate + 2 proton + Nicotinamide adenine dinucleotide phosphate - reduced in the cytosol. 5-(2-Formylethyl)-4,6-dihydroxypicolinate: NADP+ Oxidoreductase, encoded by WP_002804984.1 or CCO93_RS07820.
- 5-(beta-Formylethyl)-4,6-dihydroxypicolinate + Water + Nicotinamide adenine dinucleotide ⇌ 5-(beta-Carboxyethyl)-4,6-dihydroxypicolinate + 2 proton + Nicotinamide adenine dinucleotide - reduced in the cytosol. 5-(2-Formylethyl)-4,6-dihydroxypicolinate: NAD+ Oxidoreductase, encoded by WP_002804984.1 or CCO93_RS07820.
- 2 3-hydroxyanthranilate + 4 O2 → Cinnavalininate + 2 Hydrogen peroxide + 4 proton + 2 superoxide in the cytosol. Catalase (EC 1.11.1.6), encoded by CCO93_RS04500 or WP_002807510.1.
- cis,cis-2-amino-3-(3-oxoprop-1-enyl)but-2-enedioate + proton → 2-aminomuconate 6-semialdehyde(1-) + Carbon dioxide in the cytosol. Picolinic Acid Decarboxylase (EC 4.1.1.45), encoded by WP_002843311.1.